Phenylalanine, tyrosine and tryptophan biosynthesis in Corynebacterium jeikeium
Subsystem of 38289.55 (emmamglass/Bacterial_Pathogens_GENRE_Database), a genome-scale metabolic model of Corynebacterium jeikeium. It holds 17 reactions and 24 genes.
The model file names no subsystems; reactions are grouped by the subsystem or pathway that their identifiers have in BiGG, VMH, KEGG or MetaCyc, so a group may be only a fragment of its pathway.
Gene identifiers with a prefix, such as alq:C7Y71_000395, appear to be sequence matches in KEGG and can belong to other species.

1. L-Arogenate hydro-lyase (decarboxylating), EC 4.2.1.51, 4.2.1.91
   Pretyrosine + H+ -> L-Phenylalanine + H2O + CO2  (cytosol)
   Genes: alq:C7Y71_000395 or cun:Cul210932_2191 or coa:DR71_991 or crz:D1345_09065

2. Dahpsyn-Rxn.N, EC 2.5.1.54, 4.1.2.15
   H2O + Phosphoenolpyruvate + D-Erythrose4-phosphate -> DAHP + Phosphate  (cytosol)
   Genes: coa:DR71_311 or coa:DR71_506

3. 3-Dehydroquinate-Synthase-Rxn.D, EC 4.2.3.4
   DAHP -> Phosphate + 5-Dehydroquinate  (cytosol)
   Genes: coa:DR71_2161

4. 3-DEHYDROQUINATE-DEHYDRATASE-RXN, EC 4.2.1.10
   5-Dehydroquinate <-> 3-Dehydroshikimate + H2O  (cytosol)
   Genes: coa:DR71_2162

5. Shikimate 5-Dehydrogenase, EC 1.1.1.25, 1.1.1.282
   NADP + Shikimate <-> NADPH + H+ + 3-Dehydroshikimate  (cytosol)
   Genes: coa:DR71_2157 or ptp:RCA23_c30470

6. 1-(2-Carboxyphenylamino)-1-deoxy-D-ribulose-5-phosphate, EC 4.1.1.48
   1-(2-carboxyphenylamino)-1-deoxyribulose 5-phosphate + H+ -> H2O + CO2 + Indoleglycerol phosphate  (cytosol)
   Genes: coa:DR71_226

7. (1S,2R)-1-C-(Indol-3-Yl)Glycerol 3-Phosphate D-Glyceraldehyde-3-Phosphate-Lyase, EC 4.1.2.8, 4.2.1.20
   Indoleglycerol phosphate <-> indol + Glyceraldehyde3-phosphate  (cytosol)
   Genes: coa:DR71_225 or coa:DR71_739 or coa:DR71_224

8. L-Serine hydro-lyase (adding indoleglycerol-phosphate), EC 4.2.1.122, 4.2.1.20
   L-Serine + indol -> L-Tryptophan + H2O  (cytosol)
   Genes: coa:DR71_225 or coa:DR71_739 or coa:DR71_224

9. ATP:shikimate 3-phosphotransferase, EC 2.7.1.71
   Shikimate + ATP <-> 3-phosphoshikimate + ADP + H+  (cytosol)
   Genes: coa:DR71_2160

10. 3-Phosphoshikimate 1-Carboxyvinyltransferase, EC 2.5.1.19
   Phosphoenolpyruvate + 3-phosphoshikimate -> 5-O--1-Carboxyvinyl-3-phosphoshikimate + Phosphate  (cytosol)
   Genes: coa:DR71_1612

11. Chorismate Synthase, EC 4.2.3.5
   5-O--1-Carboxyvinyl-3-phosphoshikimate -> Phosphate + Chorismate  (cytosol)
   Genes: coa:DR71_2159

12. ANS, EC 4.1.3.27
   L-Glutamine + Chorismate -> Pyruvate + L-Glutamate + H+ + Anthranilate  (cytosol)
   Genes: coa:DR71_228

13. ANPRT, EC 2.4.2.18
   Anthranilate + PRPP -> N-5-phosphoribosyl-anthranilate + PPi + H+  (cytosol)
   Genes: daa:AKL17_1428 or coa:DR71_318 or sat:SYN_02590

14. Chorismate Pyruvate-Lyase (Amino-Accepting; Anthranilate-Forming), EC 4.1.3.27
   NH3 + Chorismate -> H2O + Pyruvate + H+ + Anthranilate  (cytosol)
   Genes: coa:DR71_228

15. Chorismate Mutase, EC 5.4.99.5
   Chorismate -> Prephenate  (cytosol)
   Genes: coa:DR71_1553

16. Prephenate Dehydratase, EC 4.2.1.51, 4.2.1.91
   Prephenate + H+ -> Phenylpyruvate + H2O + CO2  (cytosol)
   Genes: alq:C7Y71_000395 or cun:Cul210932_2191 or coa:DR71_991 or crz:D1345_09065

17. Prephenate Dehydrogenase, EC 1.3.1.12
   NAD + Prephenate -> NADH + CO2 + p-hydroxyphenylpyruvate  (cytosol)
   Genes: cceu:CBR64_15005 or coa:DR71_1197

Genes: coa:DR71_2162, alq:C7Y71_000395, cun:Cul210932_2191, coa:DR71_991, crz:D1345_09065, coa:DR71_225, coa:DR71_739, coa:DR71_224, coa:DR71_311, coa:DR71_506, coa:DR71_226, coa:DR71_2161, coa:DR71_2160, cceu:CBR64_15005, coa:DR71_1197, coa:DR71_228, coa:DR71_1553, daa:AKL17_1428, coa:DR71_318, sat:SYN_02590, coa:DR71_1612, coa:DR71_2157, ptp:RCA23_c30470, coa:DR71_2159